A KEGG organism pathway
Organism: Arthrobacter sp. PAMC 25486 (Prokaryotes > Bacteria > Actinomycetota > Arthrobacter)
The steps and any description are KEGG's general ones. This genome's genes are matched to them by orthology.

Reaction sequence 1
1) L-Glutamate => L-Glutamyl 5-phosphate. ATP + L-Glutamate <=> ADP + L-Glutamyl 5-phosphate (R00239, EC 2.7.2.11). Catalysed by glutamate 5-kinase: ART_1040.
2) L-Glutamyl 5-phosphate => L-Glutamate 5-semialdehyde. L-Glutamate 5-semialdehyde + Orthophosphate + NADP+ <=> L-Glutamyl 5-phosphate + NADPH + H+ (R03313, EC 1.2.1.41). Catalysed by glutamate-5-semialdehyde dehydrogenase: ART_1036.
3) L-Glutamate 5-semialdehyde <=> (S)-1-Pyrroline-5-carboxylate. L-Glutamate 5-semialdehyde <=> (S)-1-Pyrroline-5-carboxylate + H2O (R03314). Non-enzymatic.
4) (S)-1-Pyrroline-5-carboxylate <=> L-Proline. L-Proline + NADP+ <=> (S)-1-Pyrroline-5-carboxylate + NADPH + H+ (R01251, EC 1.5.1.2). Catalysed by pyrroline-5-carboxylate reductase: ART_3077.

Reaction sequence 2
1) L-Proline => (S)-1-Pyrroline-5-carboxylate. L-Proline + Quinone <=> (S)-1-Pyrroline-5-carboxylate + Hydroquinone (R01253, EC 1.5.5.2). Catalysed by proline dehydrogenase: ART_3035; RHH-type transcriptional regulator, proline utilization regulon repressor / proline dehydrogenase / delta 1-pyrroline-5-carboxylate dehydrogenase: ART_2211.
2) (S)-1-Pyrroline-5-carboxylate <=> L-Glutamate 5-semialdehyde. L-Glutamate 5-semialdehyde <=> (S)-1-Pyrroline-5-carboxylate + H2O (R03314). Non-enzymatic.
3) L-Glutamate 5-semialdehyde => L-Glutamate. L-Glutamate 5-semialdehyde + NADP+ + H2O <=> L-Glutamate + NADPH + H+ (R13148, EC 1.2.1.88). Catalysed by RHH-type transcriptional regulator, proline utilization regulon repressor / proline dehydrogenase / delta 1-pyrroline-5-carboxylate dehydrogenase: ART_2211.

Further reactions
N4-Acetylaminobutanal => 4-Acetamidobutanoate. N4-Acetylaminobutanal + NAD+ + H2O <=> 4-Acetamidobutanoate + NADH + H+ (R05050, EC 1.2.1.3). Catalysed by aldehyde dehydrogenase (NAD+): ART_1021, ART_3676.
(S)-1-Pyrroline-5-carboxylate <=> L-Proline. L-Proline + NAD+ <=> (S)-1-Pyrroline-5-carboxylate + NADH + H+ (R01248, EC 1.5.1.2). Catalysed by pyrroline-5-carboxylate reductase: ART_3077.
Putrescine => 4-Aminobutyraldehyde. Putrescine + Oxygen + H2O <=> 4-Aminobutyraldehyde + Ammonia + Hydrogen peroxide (R01151, EC 1.4.3.10). Catalysed by putrescine oxidase: ART_2629.
4-Aminobutyraldehyde => 4-Aminobutanoate. 4-Aminobutyraldehyde + NADP+ + H2O <=> 4-Aminobutanoate + NADPH + H+ (R01986, EC 1.2.1.3). Catalysed by aldehyde dehydrogenase (NAD+): ART_1021, ART_3676.
4-Aminobutyraldehyde => 4-Aminobutanoate. 4-Aminobutyraldehyde + NAD+ + H2O <=> 4-Aminobutanoate + NADH + H+ (R02549, EC 1.2.1.3). Catalysed by aldehyde dehydrogenase (NAD+): ART_1021, ART_3676.
Creatine => Urea + Sarcosine. Creatine + H2O <=> Sarcosine + Urea (R01566, EC 3.5.3.3). Catalysed by creatinase: ART_1482.
L-Glutamate 5-semialdehyde => L-Glutamate. L-Glutamate 5-semialdehyde + NAD+ + H2O <=> L-Glutamate + NADH + H+ (R00245, EC 1.2.1.88). Catalysed by RHH-type transcriptional regulator, proline utilization regulon repressor / proline dehydrogenase / delta 1-pyrroline-5-carboxylate dehydrogenase: ART_2211.
(S)-1-Pyrroline-5-carboxylate => L-Glutamate. (S)-1-Pyrroline-5-carboxylate + NAD+ + 2 H2O <=> L-Glutamate + NADH + H+ (R00707, EC 1.2.1.88). Catalysed by RHH-type transcriptional regulator, proline utilization regulon repressor / proline dehydrogenase / delta 1-pyrroline-5-carboxylate dehydrogenase: ART_2211.
L-1-Pyrroline-3-hydroxy-5-carboxylate => Hydroxyproline. Hydroxyproline + NAD+ <=> L-1-Pyrroline-3-hydroxy-5-carboxylate + NADH + H+ (R03291, EC 1.5.1.2). Catalysed by pyrroline-5-carboxylate reductase: ART_3077.
L-1-Pyrroline-3-hydroxy-5-carboxylate => Hydroxyproline. Hydroxyproline + NADP+ <=> L-1-Pyrroline-3-hydroxy-5-carboxylate + NADPH + H+ (R03293, EC 1.5.1.2). Catalysed by pyrroline-5-carboxylate reductase: ART_3077.
L-4-Hydroxyglutamate semialdehyde => L-erythro-4-Hydroxyglutamate. L-erythro-4-Hydroxyglutamate + NADH + H+ <=> L-4-Hydroxyglutamate semialdehyde + NAD+ + H2O (R05051, EC 1.2.1.88). Catalysed by RHH-type transcriptional regulator, proline utilization regulon repressor / proline dehydrogenase / delta 1-pyrroline-5-carboxylate dehydrogenase: ART_2211.
L-erythro-4-Hydroxyglutamate => (4R)-4-Hydroxy-2-oxoglutarate. L-erythro-4-Hydroxyglutamate + 2-Oxoglutarate <=> (4R)-4-Hydroxy-2-oxoglutarate + L-Glutamate (R05052, EC 2.6.1.1). Catalysed by aspartate aminotransferase: ART_2148.
L-1-Pyrroline-3-hydroxy-5-carboxylate => L-erythro-4-Hydroxyglutamate. L-1-Pyrroline-3-hydroxy-5-carboxylate + NAD+ + 2 H2O <=> L-erythro-4-Hydroxyglutamate + NADH + H+ (R04444, EC 1.2.1.88). Catalysed by RHH-type transcriptional regulator, proline utilization regulon repressor / proline dehydrogenase / delta 1-pyrroline-5-carboxylate dehydrogenase: ART_2211.
L-1-Pyrroline-3-hydroxy-5-carboxylate => L-erythro-4-Hydroxyglutamate. L-1-Pyrroline-3-hydroxy-5-carboxylate + NADP+ + 2 H2O <=> L-erythro-4-Hydroxyglutamate + NADPH + H+ (R04445, EC 1.2.1.88). Catalysed by RHH-type transcriptional regulator, proline utilization regulon repressor / proline dehydrogenase / delta 1-pyrroline-5-carboxylate dehydrogenase: ART_2211.
L-Proline <=> D-Proline (R01255, EC 5.1.1.4). Catalysed by proline racemase: ART_2606, ART_2603, ART_2623.
Peptide => L-Proline. Peptide + H2O <=> L-Proline + Peptide (R00135, EC 3.4.11.5). Catalysed by proline iminopeptidase: ART_4337.

Other genes on the map
ART_3768: putative agmatinase [K25365; EC 3.5.3.7, 3.5.3.10]

The pathway described above: Arginine and proline metabolism - Arthrobacter sp. PAMC 25486
KEGG pathway arm00330
Class: Metabolism > Amino acid metabolism

Modules complete in this genome
Proline biosynthesis, glutamate => proline (M00015)
Proline degradation, proline => glutamate (M00970)
